Organism: Homo sapiens
Category: Metabolite Pathway / Metabolic

Summary
A triglyceride (TG, triacylglycerol, TAG, or triacylglyceride) is an ester derived from glycerol and three fatty acids. Triglycerides are the main constituents of body fat in humans and other animals, as well as vegetable fat. They are also present in the blood to enable the bidirectional transference of adipose fat and blood glucose from the liver, and are a major component of human skin oils. (Wikipedia) De novo biosynthesis of triglycerides is also known as the phosphatidic acid pathway, and it is mainly associated with the liver and adipose tissue. All membrane-localized enzymes are coloured dark green in the image. First, dihydroxyacetone phosphate (or glycerone phosphate) from glycolysis is used by the cytosolic enzyme glycerol-3-phosphate dehydrogenase [NAD(+)] to synthesize sn-glycerol 3-phosphate. Second, the mitochondrial outer membrane enzyme glycerol-3-phosphate acyltransferase esterifies an acyl-group to the sn-1 position of sn-glycerol 3-phosphate to form 1-acyl-sn-glycerol 3-phosphate (lysophosphatidic acid or LPA). The next three steps are localized to the endoplasmic reticulum membrane. The enzyme 1-acyl-sn-glycerol-3-phosphate acyltransferase converts LPA into phosphatidic acid (1,2-diacyl-sn-glycerol 3-phosphate) by esterifying an acyl-group to the sn-2 position of the glycerol backbone. Next, magnesium-dependent phosphatidate phosphatase catalyzes the conversion of phosphatidic acid into diacylglycerol. Last, the enzyme diacylglycerol O-acyltransferase synthesizes triacylglycerol from diacylglycerol and a fatty acyl-CoA.

Steps
1. NADH + Dihydroxyacetone phosphate + Hydrogen Ion => NAD + Glycerol 3-phosphate; catalyst: Glycerol-3-phosphate dehydrogenase [NAD(+)], cytoplasmic (GPD1)
2. Isodocosanoyl-CoA + Glycerol 3-phosphate => Coenzyme A + LPA(i-22:0/0:0); catalyst: Glycerol-3-phosphate acyltransferase 1, mitochondrial (GPAM)
3. LPA(i-22:0/0:0) + Docosanoyl-CoA => Coenzyme A + PA(i-22:0/22:0); catalyst: 1-acyl-sn-glycerol-3-phosphate acyltransferase alpha (AGPAT1)
4. PA(i-22:0/22:0) + Water => Phosphate + DG(i-22:0/22:0/0:0); catalyst: Phosphatidate phosphatase LPIN1 (LPIN1)
5. Pentadecanoyl-CoA + DG(i-22:0/22:0/0:0) => Coenzyme A + TG(i-22:0/22:0/15:0); catalyst: Diacylglycerol O-acyltransferase 1 (DGAT1)

Linked pathways
Glycolysis via Dihydroxyacetone phosphate

Proteins
Glycerol-3-phosphate acyltransferase 1, mitochondrial (GPAM, Q9HCL2); Glycerol-3-phosphate dehydrogenase [NAD(+)], cytoplasmic (GPD1, P21695); 1-acyl-sn-glycerol-3-phosphate acyltransferase alpha (AGPAT1, Q99943); Diacylglycerol O-acyltransferase 1 (DGAT1, O75907); Phosphatidate phosphatase LPIN1 (LPIN1, Q14693)

Metabolites
Coenzyme A; DG(i-22:0/22:0/0:0); Dihydroxyacetone phosphate; Docosanoyl-CoA; Glycerol 3-phosphate; Hydrogen Ion; Isodocosanoyl-CoA; LPA(i-22:0/0:0); NAD; NADH; PA(i-22:0/22:0); Pentadecanoyl-CoA; Phosphate; TG(i-22:0/22:0/15:0); Water

References
PMID 18238778, PMID 21873652, PMID 16214399, PMID 8944226, PMID 24549054, PMID 7772607, PMID 14702039, PMID 17974005

Pathway: De Novo Triacylglycerol Biosynthesis TG(i-22:0/22:0/15:0) (SMP0041902, PW042806)